One subsystem of Stanieria-Cyanosphaera (paromita98/RECONSTRUCTION-OF-GENOME-SCALE-METABOLIC-MODEL), a genome-scale metabolic model of Stanieria cyanosphaera: 3 reactions and 1 gene.

1. L-serine ammonia-lyase, EC 4.3.1.19, 4.2.1.16
   L-Serine => Pyruvate + NH3  (cytosol)

2. glutathione gamma-glutamylaminopeptidase, EC 3.4.19.13
   H2O + GSH => L-Glutamate + Cys-Gly  (cytosol)

3. L-threonine ammonia-lyase (2-oxobutanoate-forming), EC 4.3.1.19, 4.2.1.16
   L-Threonine => NH3 + 2-Oxobutyrate  (cytosol)
   Genes: NC_019748_1_3837182_3835674

Subsystem: hypoglycin biosynthesis